AGORA2 Escherichia coli P0304777 15: Terpenoid backbone biosynthesis
Organism: Escherichia coli P0304777 15
16 reactions and 9 genes.

reaction | equation | compartment | EC | gene rule | PMID
DXPS: 1-deoxy-D-xylulose 5-phosphate synthase | Glyceraldehyde 3-phosphate + H+ + Pyruvate -> CO2 + 1-deoxy-D-xylulose 5-phosphate | cytosol | 4.1.3.37 | 1116176.3.753.peg | -
DXPRIr: 1-deoxy-D-xylulose reductoisomerase, reversible | 1-deoxy-D-xylulose 5-phosphate + H+ + NADPH <-> 2-C-methyl-D-erythritol 4-phosphate + NADP+ | cytosol | 1.1.1.267 | ECP030477715_RS02635 | -
MEPCT: 2-C-methyl-D-erythritol 4-phosphate cytidylyltransferase | 2-C-methyl-D-erythritol 4-phosphate + CTP + H+ -> 4-(cytidine 5-diphospho)-2-C-methyl-D-erythritol + Diphosphate | cytosol | 2.7.7.60 | ECP030477715_RS16730 | -
CDPMEK: 4-(cytidine 5-diphospho)-2-C-methyl-D-erythritol kinase | 4-(cytidine 5-diphospho)-2-C-methyl-D-erythritol + ATP -> 2-phospho-4-(cytidine 5-diphospho)-2-C-methyl-D-erythritol + ADP + H+ | cytosol | 2.7.1.148 | ECP030477715_RS08555 | -
MECDPS: 2-C-methyl-D-erythritol 2,4-cyclodiphosphate synthase | 2-phospho-4-(cytidine 5-diphospho)-2-C-methyl-D-erythritol -> 2-C-methyl-D-erythritol 2,4-cyclodiphosphate + CMP | cytosol | 4.6.1.12 | ECP030477715_RS16725 | -
MECDPDH2: 2C-methyl-D-erythritol 2,4 cyclodiphosphate dehydratase | 2-C-methyl-D-erythritol 2,4-cyclodiphosphate + NADH -> 1-hydroxy-2-methyl-2-(E)-butenyl 4-diphosphate + H2O + NAD+ | cytosol | 1.17.7.1 | ECP030477715_RS15280 | -
DMPPS: 1-hydroxy-2-methyl-2-(E)-butenyl 4-diphosphate reductase (dmpp) | 1-hydroxy-2-methyl-2-(E)-butenyl 4-diphosphate + H+ + NADH -> Dimethylallyl diphosphate + H2O + NAD+ | cytosol | 1.17.1.2 | ECP030477715_RS01875 | -
DMPPS2r: 4-hydroxy-3-methylbut-2-enyl diphosphate reductase (NADP), reversible | 1-hydroxy-2-methyl-2-(E)-butenyl 4-diphosphate + H+ + NADPH <-> Dimethylallyl diphosphate + H2O + NADP+ | cytosol | 1.17.1.2 | ECP030477715_RS01875 | -
IPDPS: 1-hydroxy-2-methyl-2-(E)-butenyl 4-diphosphate reductase (ipdp) | 1-hydroxy-2-methyl-2-(E)-butenyl 4-diphosphate + H+ + NADH -> H2O + Isopentenyl diphosphate + NAD+ | cytosol | 1.17.1.2 | ECP030477715_RS01875 | -
GGTT: geranylgeranyltranstransferase | 2-trans,6-trans,10-trans-geranylgeranyl diphosphate(3-) + Isopentenyl diphosphate -> all-trans-Pentaprenyl diphosphate + Diphosphate | cytosol | 2.5.1.81 | ECP030477715_RS19270 | -
PPTT: trans-pentaprenyltranstransferase | Isopentenyl diphosphate + all-trans-Pentaprenyl diphosphate -> all-trans-Hexaprenyl diphosphate + Diphosphate | cytosol | 2.5.1.90 | ECP030477715_RS19270 | -
HEXTT: trans-hexaprenyltranstransferase | all-trans-Hexaprenyl diphosphate + Isopentenyl diphosphate -> all-trans-Heptaprenyl diphosphate + Diphosphate | cytosol | 2.5.1.30 | ECP030477715_RS19270 | -
HETT: all-trans-Heptaprenyltransferase | all-trans-Heptaprenyl diphosphate + Isopentenyl diphosphate -> all-trans-Octaprenyl diphosphate + Diphosphate | cytosol | 2.5.1.90 | ECP030477715_RS19270 | -
PREN: prenyl transferase | Farnesyl diphosphate + 4 Isopentenyl diphosphate -> all-trans-Heptaprenyl diphosphate + 4 Diphosphate | cytosol | 2.5.1.30 | - | -
IPDPS2: isopentenyl-diphosphateNAD(P)+ oxidoreductase | 1-hydroxy-2-methyl-2-(E)-butenyl 4-diphosphate + H+ + NADPH -> H2O + Isopentenyl diphosphate + NADP+ | cytosol | 1.17.1.2 | ECP030477715_RS01875 | -
SDPNPT: solanesyl-diphosphate:4-hydroxybenzoate nonaprenyltransferase | 4-hydroxybenzoate + all-trans-Nonaprenyl diphosphate; solanesyl diphosphate <-> Nonaprenyl-4-hydroxybenzoate + Diphosphate | cytosol | - | ECP030477715_RS23835 | -